Path2Models BMID000000141761: Benzoate degradation
Organism: Sulfuricurvum kujiense (strain ATCC BAA-921 / DSM 16994 / JCM 11577 / YK-1)
7 reactions and 4 genes.
The model assigns no subsystems; reactions are grouped by the KEGG pathway of their KEGG reaction, so a group may be only a fragment of its pathway. Arrows are two-way because the pipeline did not curate directions.

1. cyclohexa-1,5-diene-1-carbonyl-CoA:ferredoxin oxidoreductase (aromatizing, ATP-forming), EC 1.3.7.8
   reduced ferredoxin + 2 H2O + benzoyl-CoA + 2 ATP <-> cyclohexa-1,5-diene-1-carbonyl-CoA(4-) + oxidized ferredoxin + 2 ADP + 2 phosphate  (intracellular)
   Genes: MetaCyc_GHTQ_2519_MONOMER
   KEGG R02451

2. 4-hydroxybenzoate,NADPH:oxygen oxidoreductase (3-hydroxylating), EC 1.14.13.2, 1.14.13.33
   H2O + 3,4-dihydroxybenzoate + NADP(+) <-> H(+) + 4-hydroxybenzoate + dioxygen + NADPH  (intracellular)
   KEGG R01298

3. 4-Oxalocrotonate carboxy-lyase, EC 4.1.1.77
   H(+) + (3E)-2-oxohex-3-enedioate <-> CO(2) + 2-Hydroxy-2,4-pentadienoate  (intracellular)
   KEGG R02602

4. R02601, EC 4.2.1.-, 4.2.1.80
   H2O + 2-Hydroxy-2,4-pentadienoate <-> 4-hydroxy-2-oxopentanoate  (intracellular)
   KEGG R02601

5. 4-hydroxy-2-oxopentanoate pyruvate-lyase (acetaldehyde-forming), EC 4.1.3.39
   pyruvate + acetaldehyde <-> 4-hydroxy-2-oxopentanoate  (intracellular)
   Genes: MetaCyc_GHTQ_2443_MONOMER
   KEGG R00750

6. 2-Hydroxymuconate semialdehyde:NAD+ 6-oxidoreductase, EC 1.2.1.-, 1.2.1.32, 1.2.1.85
   2-Hydroxymuconate semialdehyde + H2O + NAD(+) <-> H(+) + NADH(2-) + (3E)-2-oxohex-3-enedioate  (intracellular)
   Genes: MetaCyc_GHTQ_2629_MONOMER
   KEGG R02762

7. acetaldehyde:NAD+ oxidoreductase (CoA-acetylating), EC 1.2.1.10
   H(+) + NADH(2-) + acetyl-CoA(4-) <-> CoA + acetaldehyde + NAD(+)  (intracellular)
   Genes: MetaCyc_GHTQ_241_MONOMER
   KEGG R00228